JX_bin_19_pep (JianfengLiu1/Biohydrogen_GEMs_iMeta): Arginine and proline metabolism
Organism: an organism or community that the file does not name
12 reactions and 9 genes.
The model file names no subsystems; reactions are grouped by the subsystem or pathway that their identifiers have in BiGG, VMH, KEGG or MetaCyc, so a group may be only a fragment of its pathway.

1. Acetylglutamate kinase, EC 2.7.2.8
   N-Acetyl-L-glutamate + ATP → N-Acetyl-L-glutamyl 5-phosphate + ADP  (cytosol)
   Genes: JX_bin_19_GM000338

2. N-acetyl-g-glutamyl-phosphate reductase, EC 1.2.1.38
   N-Acetyl-L-glutamate 5-semialdehyde + NADP+ + Phosphate ⇌ N-Acetyl-L-glutamyl 5-phosphate + H+ + NADPH  (cytosol)
   Genes: JX_bin_19_GM000201

3. Acetylornithine transaminase, EC 2.6.1.11
   N2-Acetyl-L-ornithine + 2-Oxoglutarate ⇌ N-Acetyl-L-glutamate 5-semialdehyde + L-Glutamate  (cytosol)
   Genes: JX_bin_19_GM000174

4. Glutamate 5-kinase, EC 2.7.2.11
   ATP + L-Glutamate → ADP + L-Glutamate 5-phosphate  (cytosol)

5. Glutamate-5-semialdehyde dehydrogenase, EC 1.2.1.41
   L-Glutamate 5-phosphate + H+ + NADPH → L-Glutamate 5-semialdehyde + NADP+ + Phosphate  (cytosol)
   Genes: JX_bin_19_GM000800

6. L-glutamate 5-semialdehyde dehydratase (spontaneous)
   L-Glutamate 5-semialdehyde → 1-Pyrroline-5-carboxylate + H2O + H+  (cytosol)
   Genes: none (spontaneous)

7. Pyrroline-5-carboxylate reductase, EC 1.5.1.2
   1-Pyrroline-5-carboxylate + 2 H+ + NADPH → NADP+ + L-Proline  (cytosol)
   Genes: JX_bin_19_GM000039

8. Pyrroline-5-carboxylate reductase(nadh), EC 1.5.1.2, 1.5.99.8
   1-Pyrroline-5-carboxylate + 2 H+ + NADH → NAD+ + L-Proline  (cytosol)
   Genes: JX_bin_19_GM000039

9. Ornithine transaminase, EC 2.6.1.13
   2-Oxoglutarate + Ornithine ⇌ L-Glutamate 5-semialdehyde + L-Glutamate  (cytosol)
   Genes: JX_bin_19_GM000174

10. Argininosuccinate lyase, EC 4.3.2.1
   N(omega)-(L-Arginino)succinate ⇌ L-Arginine + Fumarate  (cytosol)
   Genes: JX_bin_19_GM000001

11. Carbamoyl-phosphate synthase (glutamine-hydrolysing), EC 6.3.5.5
   2 ATP + L-Glutamine + H2O + Bicarbonate → 2 ADP + Carbamoyl phosphate + L-Glutamate + 2 H+ + Phosphate  (cytosol)
   Genes: JX_bin_19_GM000538 or JX_bin_19_GM000539 or JX_bin_19_GM000571 or (JX_bin_19_GM000538 and JX_bin_19_GM000539)

12. Ornithine carbamoyltransferase, EC 2.1.3.3
   Carbamoyl phosphate + Ornithine ⇌ L-Citrulline + H+ + Phosphate  (cytosol)

Genes: JX_bin_19_GM000338, JX_bin_19_GM000174, JX_bin_19_GM000201, JX_bin_19_GM000001, JX_bin_19_GM000538, JX_bin_19_GM000539, JX_bin_19_GM000571, JX_bin_19_GM000800, JX_bin_19_GM000039